GCF_964252475.1 (pascalaldo/bigg_models_data): Carbohydrates and related molecules
Organism: an organism or community that the file does not name
8 reactions and 6 genes.
The model file names no subsystems; reactions are grouped by the subsystem or pathway that their identifiers have in BiGG, VMH, KEGG or MetaCyc, so a group may be only a fragment of its pathway.

- Cellobiose + H2O → 2 D-Glucose in the extracellular space. Beta glucosidase  cellobiose (EC 3.2.1.21, 3.2.1.74), encoded by CLOINNGCF_964252475_03430 or CLOINNGCF_964252475_05460.
- H2O + Alpha Methyl D glucoside → D-Glucose + Methanol in the extracellular space. Beta glucosidase  methyl alpha D glucoside (EC 3.2.1.21), encoded by CLOINNGCF_964252475_05460.
- H2O + Beta Methylglucoside → D-Glucose + Methanol in the extracellular space. Beta glucosidase (EC 3.2.1.21), encoded by CLOINNGCF_964252475_05460.
- 2 Glyoxylate + H+ → 2 Hydroxy 3 oxopropanoate + CO2 in the cytosol. Glyoxalate carboligase (EC 4.1.1.47), no gene assigned.
- (R)-Glycerate + Nicotinamide adenine dinucleotide ⇌ 2 Hydroxy 3 oxopropanoate + H+ + Nicotinamide adenine dinucleotide - reduced in the cytosol. 2 hydroxy 3 oxopropionate reductase  NAD (EC 1.1.1.60), encoded by CLOINNGCF_964252475_17475.
- 2-Inosose + ATP → ADP + Dihydroxyacetone phosphate + 2 H+ + Malonate semialdehyde in the cytosol. Inositol catabolic reactions  lumped, encoded by CLOINNGCF_964252475_07370.
- Beta D glucose 6 phosphate ⇌ Beta D Glucose 1 phosphate in the cytosol. B phosphoglucomutase (EC 5.4.2.6), encoded by CLOINNGCF_964252475_05430.
- H2O + Salicin 6-phosphate → 2 Hydroxymethyl phenol + D-Glucose 6-phosphate in the cytosol. Salicin 6 phosphate glucohydrolase (EC 3.2.1.86), encoded by CLOINNGCF_964252475_04315 or CLOINNGCF_964252475_05460 or (CLOINNGCF_964252475_04315 and CLOINNGCF_964252475_05460).

Genes: CLOINNGCF_964252475_03430, CLOINNGCF_964252475_05460, CLOINNGCF_964252475_17475, CLOINNGCF_964252475_07370, CLOINNGCF_964252475_05430, CLOINNGCF_964252475_04315